A KEGG organism pathway
Organism: Klebsiella michiganensis M1 (Prokaryotes > Bacteria > Enterobacteria > Klebsiella)
The steps and any description are KEGG's general ones. This genome's genes are matched to them by orthology.

Reaction sequence 1:
1. L-Aspartate => 4-Phospho-L-aspartate. ATP + L-Aspartate <=> ADP + 4-Phospho-L-aspartate (R00480, EC 2.7.2.4). Catalysed by aspartate kinase: HR38_06840; bifunctional aspartokinase / homoserine dehydrogenase 1: thrA (HR38_09145); bifunctional aspartokinase / homoserine dehydrogenase 2: metL (HR38_05860).
2. 4-Phospho-L-aspartate => L-Aspartate 4-semialdehyde. L-Aspartate 4-semialdehyde + Orthophosphate + NADP+ <=> 4-Phospho-L-aspartate + NADPH + H+ (R02291, EC 1.2.1.11). Catalysed by aspartate-semialdehyde dehydrogenase: HR38_17600, HR38_03310.
3. L-Aspartate 4-semialdehyde <=> L-Homoserine. L-Homoserine + NAD+ <=> L-Aspartate 4-semialdehyde + NADH + H+ (R01773, EC 1.1.1.3). Catalysed by bifunctional aspartokinase / homoserine dehydrogenase 1: thrA; bifunctional aspartokinase / homoserine dehydrogenase 2: metL. Alternatively: L-Homoserine + NADP+ <=> L-Aspartate 4-semialdehyde + NADPH + H+ (R01775, EC 1.1.1.3). Catalysed by bifunctional aspartokinase / homoserine dehydrogenase 1: thrA; bifunctional aspartokinase / homoserine dehydrogenase 2: metL.
4. L-Homoserine => O-Phospho-L-homoserine. ATP + L-Homoserine <=> ADP + O-Phospho-L-homoserine (R01771, EC 2.7.1.39). Catalysed by homoserine kinase: HR38_09150.
5. O-Phospho-L-homoserine => L-Threonine. O-Phospho-L-homoserine + H2O <=> L-Threonine + Orthophosphate (R01466, EC 4.2.3.1). Catalysed by threonine synthase: HR38_09155.

Reaction sequence 2:
1. 3-Phospho-D-glycerate <=> 3-Phosphonooxypyruvate. 3-Phospho-D-glycerate + NAD+ <=> 3-Phosphonooxypyruvate + NADH + H+ (R01513, EC 1.1.1.95). Catalysed by D-3-phosphoglycerate dehydrogenase / 2-oxoglutarate reductase: HR38_03625, HR38_12810, HR38_19300, HR38_00895.
2. 3-Phosphonooxypyruvate <=> O-Phospho-L-serine. O-Phospho-L-serine + 2-Oxoglutarate <=> 3-Phosphonooxypyruvate + L-Glutamate (R04173, EC 2.6.1.52). Catalysed by phosphoserine aminotransferase: HR38_14515.
3. O-Phospho-L-serine => L-Serine. O-Phospho-L-serine + H2O <=> L-Serine + Orthophosphate (R00582, EC 3.1.3.3). Catalysed by phosphoserine phosphatase: serB (HR38_09070).

Reaction sequence 3:
1. Glycine + Lipoylprotein <=> [Protein]-S8-aminomethyldihydrolipoyllysine + CO2 (R03425, EC 1.4.4.2). Catalysed by glycine cleavage system P protein (glycine dehydrogenase): HR38_00850.
2. [Protein]-S8-aminomethyldihydrolipoyllysine + Tetrahydrofolate <=> Dihydrolipoylprotein + 5,10-Methylenetetrahydrofolate + Ammonia (R04125, EC 2.1.2.10). Catalysed by glycine cleavage system T protein (aminomethyltransferase): gcvT (HR38_00860).
3. Dihydrolipoylprotein => Lipoylprotein. Dihydrolipoylprotein + NAD+ <=> Lipoylprotein + NADH + H+ (R03815, EC 1.8.1.4). Catalysed by dihydrolipoyl dehydrogenase: HR38_09785, HR38_18775.
4. From the substrate of step 2: Glycine + Tetrahydrofolate => Ammonia + 5,10-Methylenetetrahydrofolate. Glycine + Tetrahydrofolate + NAD+ <=> 5,10-Methylenetetrahydrofolate + Ammonia + CO2 + NADH + H+ (R01221, EC 1.4.1.27). Catalysed by glycine cleavage system P protein (glycine dehydrogenase): HR38_00850; dihydrolipoyl dehydrogenase: HR38_09785, HR38_18775; glycine cleavage system T protein (aminomethyltransferase): gcvT; glycine cleavage system H protein: HR38_00855.

Reaction sequence 4:
1. L-Serine + L-Homocysteine => L-Cystathionine. L-Serine + L-Homocysteine <=> L-Cystathionine + H2O (R01290, EC 4.2.1.22). Catalysed by cystathionine beta-synthase: HR38_01160.
2. L-Cystathionine <=> L-Cysteine. L-Cystathionine + H2O <=> L-Cysteine + Ammonia + 2-Oxobutanoate (R01001, EC 4.4.1.1). Catalysed by cystathionine gamma-lyase: HR38_01165.

Further reactions:
- L-Aspartate 4-semialdehyde => L-2,4-Diaminobutanoate. L-Glutamate + L-Aspartate 4-semialdehyde <=> 2-Oxoglutarate + L-2,4-Diaminobutanoate (R06977, EC 2.6.1.76). Catalysed by diaminobutyrate-2-oxoglutarate transaminase: HR38_18650.
- Glycine <=> L-Serine. 5,10-Methylenetetrahydrofolate + Glycine + H2O <=> Tetrahydrofolate + L-Serine (R00945, EC 2.1.2.1). Catalysed by glycine hydroxymethyltransferase: HR38_25585.
- L-Serine => Pyruvate. L-Serine <=> Pyruvate + Ammonia (R00220, EC 4.3.1.17, 4.3.1.19). Catalysed by L-serine dehydratase: HR38_21940, HR38_18890, HR38_27355; threonine dehydratase: HR38_29695, HR38_06045.
- Betaine aldehyde => Betaine. Betaine aldehyde + NAD+ + H2O <=> Betaine + NADH + 2 H+ (R02565, EC 1.2.1.8). Catalysed by betaine-aldehyde dehydrogenase: HR38_12560.
- Betaine aldehyde => Betaine. Betaine aldehyde + NADP+ + H2O <=> Betaine + NADPH + 2 H+ (R02566, EC 1.2.1.8). Catalysed by betaine-aldehyde dehydrogenase: HR38_12560.
- L-2,4-Diaminobutanoate => 1,3-Diaminopropane. L-2,4-Diaminobutanoate <=> 1,3-Diaminopropane + CO2 (R07650, EC 4.1.1.86). Catalysed by L-2,4-diaminobutyrate decarboxylase: HR38_18645.
- L-Threonine <=> Glycine. L-Threonine <=> Glycine + Acetaldehyde (R00751, EC 4.1.2.48). Catalysed by threonine aldolase: HR38_14325.
- Glycine <=> L-2-Amino-3-oxobutanoic acid. Acetyl-CoA + Glycine <=> CoA + L-2-Amino-3-oxobutanoic acid (R00371, EC 2.3.1.29). Catalysed by glycine C-acetyltransferase: HR38_04345.
- Aminoacetone => Methylglyoxal. Aminoacetone + H2O + Oxygen <=> Methylglyoxal + Ammonia + Hydrogen peroxide (R02529, EC 1.4.3.21). Catalysed by primary-amine oxidase: tynA (HR38_17740).
- Creatine => Sarcosine. Creatine + H2O <=> Sarcosine + Urea (R01566, EC 3.5.3.3). Catalysed by creatinase: HR38_27865.
- Glycine <=> L-Allothreonine. L-Allothreonine <=> Glycine + Acetaldehyde (R06171, EC 4.1.2.48). Catalysed by threonine aldolase: HR38_14325.
- L-Allothreonine => L-2-Amino-3-oxobutanoic acid. L-Allothreonine + NADP+ <=> L-2-Amino-3-oxobutanoic acid + NADPH + H+ (R10851, EC 1.1.1.381). Catalysed by 3-hydroxy acid dehydrogenase / malonic semialdehyde reductase: HR38_19790.
- L-Threonine => 2-Oxobutanoate. L-Threonine <=> 2-Oxobutanoate + Ammonia (R00996, EC 4.3.1.19). Catalysed by threonine dehydratase: HR38_29695, HR38_06045.
- L-Threonine => L-2-Amino-3-oxobutanoic acid. L-Threonine + NAD+ <=> L-2-Amino-3-oxobutanoic acid + NADH + H+ (R01465, EC 1.1.1.103). Catalysed by threonine 3-dehydrogenase: tdh (HR38_04340).
- L-Serine <=> D-Serine (R00589, EC 5.1.1.10). Catalysed by amino-acid racemase: HR38_00180.
- D-Serine <=> Pyruvate. D-Serine <=> Pyruvate + Ammonia (R00221, EC 4.3.1.18). Catalysed by D-serine dehydratase: HR38_04960, HR38_08795.
- L-Serine => L-Cysteine. L-Serine + Hydrogen sulfide <=> L-Cysteine + H2O (R00891, EC 4.2.1.22). Catalysed by cystathionine beta-synthase: HR38_01160.
- L-Serine => Phosphatidylserine. CDP-diacylglycerol + L-Serine <=> CMP + Phosphatidylserine (R01800, EC 2.7.8.8). Catalysed by CDP-diacylglycerol---serine O-phosphatidyltransferase: pssA (HR38_25750).
- L-Serine => L-Tryptophan. L-Serine + Indoleglycerol phosphate <=> L-Tryptophan + D-Glyceraldehyde 3-phosphate + H2O (R02722, EC 4.2.1.20). Catalysed by tryptophan synthase alpha chain: HR38_16615; tryptophan synthase beta chain: HR38_16620.
- D-Glycerate <=> Hydroxypyruvate. D-Glycerate + NAD+ <=> Hydroxypyruvate + NADH + H+ (R01388, EC 1.1.1.81). Catalysed by glyoxylate/hydroxypyruvate/2-ketogluconate reductase: HR38_04040; glyoxylate/hydroxypyruvate reductase: HR38_26345, ghrA (HR38_15635).
- D-Glycerate <=> Hydroxypyruvate. D-Glycerate + NADP+ <=> Hydroxypyruvate + NADPH + H+ (R01392, EC 1.1.1.79, 1.1.1.81). Catalysed by glyoxylate/hydroxypyruvate/2-ketogluconate reductase: HR38_04040; glyoxylate/hydroxypyruvate reductase: HR38_26345, ghrA.
- D-Glycerate => 2-Phospho-D-glycerate. D-Glycerate + ATP <=> 2-Phospho-D-glycerate + ADP (R08572, EC 2.7.1.165). Catalysed by glycerate 2-kinase: HR38_02020, HR38_00505, HR38_27295.
- 2-Phospho-D-glycerate <=> 3-Phospho-D-glycerate (R01518, EC 5.4.2.11, 5.4.2.12). Catalysed by 2,3-bisphosphoglycerate-dependent phosphoglycerate mutase: gpmA (HR38_13570); 2,3-bisphosphoglycerate-independent phosphoglycerate mutase: HR38_04320; 2,3-bisphosphoglycerate-dependent phosphoglycerate mutase: HR38_09105.

The pathway described above: Glycine, serine and threonine metabolism - Klebsiella michiganensis M1
KEGG pathway kom00260
Class: Metabolism > Amino acid metabolism

Serine is derived from 3-phospho-D-glycerate, an intermediate of glycolysis, and glycine is derived from serine. Threonine is an essential amino acid, which animals cannot synthesize. In bacteria and plants, threonine is derived from aspartate.

Modules complete in this genome:
- Serine biosynthesis, glycerate-3P => serine (M00020)
- Cysteine biosynthesis, homocysteine + serine => cysteine (M00338)
- Threonine biosynthesis, aspartate => homoserine => threonine (M00018)
- Glycine cleavage system (M00621)
